A KEGG organism pathway
Organism: Brucella sp. JSBI001 (Prokaryotes > Bacteria > Alphaproteobacteria > Brucella)
Genes are placed on KEGG's reference pathway by orthology. The organism may not use every step.
Only part of this genome's gene assignments is listed here.

[Reaction sequence 1 (genes listed for only part of it)]
Step 1: L-Glutamate => N-Acetyl-L-glutamate. Acetyl-CoA + L-Glutamate <=> CoA + N-Acetyl-L-glutamate (R00259, EC 2.3.1.1). Catalysed by glutamate N-acetyltransferase / amino-acid N-acetyltransferase: argJ (LJ361_21525).
Step 2: N-Acetyl-L-glutamate => N-Acetyl-L-glutamate 5-phosphate. ATP + N-Acetyl-L-glutamate <=> ADP + N-Acetyl-L-glutamate 5-phosphate (R02649, EC 2.7.2.8). Catalysed by acetylglutamate kinase: argB (LJ361_19475).
Step 3: N-Acetyl-L-glutamate 5-phosphate => N-Acetyl-L-glutamate 5-semialdehyde. N-Acetyl-L-glutamate 5-semialdehyde + Orthophosphate + NADP+ <=> N-Acetyl-L-glutamate 5-phosphate + NADPH + H+ (R03443, EC 1.2.1.38). Catalysed by N-acetyl-gamma-glutamyl-phosphate reductase: argC (LJ361_04230).
Step 4: N-Acetyl-L-glutamate 5-semialdehyde => N-Acetylornithine. Reaction R02283.
Step 5: N-Acetylornithine <=> L-Ornithine. N-Acetylornithine + L-Glutamate <=> L-Ornithine + N-Acetyl-L-glutamate (R02282, EC 2.3.1.35). Catalysed by glutamate N-acetyltransferase / amino-acid N-acetyltransferase: argJ.

[Reaction sequence 2 (genes listed for only part of it)]
Step 1: Ammonia => Carbamoyl phosphate. Reaction R00149.
Step 2: Carbamoyl phosphate + L-Ornithine => L-Citrulline. Carbamoyl phosphate + L-Ornithine <=> Orthophosphate + L-Citrulline (R01398, EC 2.1.3.3). Catalysed by ornithine carbamoyltransferase: argF (LJ361_01745).
Step 3: L-Citrulline + L-Aspartate => N-(L-Arginino)succinate. Reaction R01954.
Step 4: N-(L-Arginino)succinate => L-Arginine + Fumarate. N-(L-Arginino)succinate <=> Fumarate + L-Arginine (R01086, EC 4.3.2.1). Catalysed by argininosuccinate lyase: argH (LJ361_04320), argH (LJ361_21650).
Step 5: L-Arginine => L-Ornithine + Urea. L-Arginine + H2O <=> L-Ornithine + Urea (R00551, EC 3.5.3.1). Catalysed by arginase: rocF (LJ361_18915).

[Further reactions]
  L-Glutamine => Carbamoyl phosphate. 2 ATP + L-Glutamine + HCO3- + H2O <=> 2 ADP + Orthophosphate + L-Glutamate + Carbamoyl phosphate (R00575, EC 6.3.5.5). Catalysed by carbamoyl-phosphate synthase large subunit: carB (LJ361_17910); carbamoyl-phosphate synthase small subunit: carA (LJ361_17890).
  L-Glutamine => Ammonia. L-Glutamine + H2O <=> L-Glutamate + Ammonia (R00256, EC 3.5.1.2, 6.3.5.5). Catalysed by carbamoyl-phosphate synthase large subunit: carB; carbamoyl-phosphate synthase small subunit: carA; phosphoribosylformylglycinamidine synthase subunit PurQ / glutaminase: purQ (LJ361_04715).
  Urea => Ammonia + HCO3-. Urea + 2 H2O <=> HCO3- + 2 Ammonia (R13420, EC 3.5.1.5). Catalysed by urease subunit alpha: ureC (LJ361_01410), ureC (LJ361_04430).
  2-Oxoglutarate => L-Glutamate. L-Aspartate + 2-Oxoglutarate <=> Oxaloacetate + L-Glutamate (R00355, EC 2.6.1.1). Catalysed by aspartate aminotransferase: LJ361_13375.

This pathway is Arginine biosynthesis - Brucella sp. JSBI001.
KEGG pathway bruc00220
Class: Metabolism > Amino acid metabolism

[Modules complete in this genome]
  Ornithine biosynthesis, glutamate => ornithine (M00028)
